Fatty acid oxidation in Butyrivibrio crossotus DSM 2876
Subsystem of AGORA 1.03 Butyrivibrio crossotus DSM 2876, a genome-scale metabolic model of Butyrivibrio crossotus DSM 2876. It holds 8 reactions and 5 genes.

1. acetyl-CoA C-acyltransferase (butanoyl-CoA) (r) (ACACT2r), EC 2.3.1.16, 2.3.1.9
   Acetyl-CoA + Butanoyl-CoA <-> 3-Oxohexanoyl-CoA + Coenzyme A  (cytosol)
   Genes: 511680.4.peg.198 or 511680.4.peg.198

2. acetyl-CoA C-acyltransferase (hexanoyl-CoA) (r) (ACACT3r), EC 2.3.1.9
   Acetyl-CoA + Hexanoyl-CoA (n-C6:0CoA) <-> 3-Oxooctanoyl-CoA + Coenzyme A  (cytosol)
   Genes: 511680.4.peg.198

3. acetyl-CoA C-acyltransferase (octanoyl-CoA) (r) (ACACT4r), EC 2.3.1.16, 2.3.1.9
   Acetyl-CoA + Octanoyl-CoA (n-C8:0CoA) <-> 3-Oxodecanoyl-CoA + Coenzyme A  (cytosol)
   Genes: 511680.4.peg.198

4. acetyl-CoA C-acyltransferase (decanoyl-CoA) (r) (ACACT5r), EC 2.3.1.9
   Acetyl-CoA + Decanoyl-CoA (n-C10:0CoA) <-> 3-Oxododecanoyl-CoA + Coenzyme A  (cytosol)
   Genes: 511680.4.peg.198

5. acetyl-CoA C-acyltransferase (dodecanoyl-CoA) (r) (ACACT6r), EC 2.3.1.16, 2.3.1.9
   Acetyl-CoA + Dodecanoyl-CoA (n-C12:0CoA) <-> 3-Oxotetradecanoyl-CoA + Coenzyme A  (cytosol)
   Genes: 511680.4.peg.198

6. acetyl-CoA C-acyltransferase (tetradecanoyl-CoA) (r) (ACACT7r), EC 2.3.1.155, 2.3.1.16, 2.3.1.9
   Acetyl-CoA + Tetradecanoyl-CoA (n-C14:0CoA) <-> 3-oxopalmitoyl-CoA(4-) + Coenzyme A  (cytosol)
   Genes: 511680.4.peg.198

7. Acetyl Coenzyme A Acp Transacylase (ACOATA), EC 2.3.1.-, 2.3.1.179, 2.3.1.180
   acyl carrier protein + Acetyl-CoA <-> Acetyl-ACP + Coenzyme A  (cytosol)
   Genes: 511680.4.peg.2111 and 511680.4.peg.2112 and 511680.4.peg.737

8. Malonyl Coenzyme A-Acp Transacylase (MCOATA), EC 2.3.1.-, 2.3.1.0, 2.3.1.39
   acyl carrier protein + Malonyl-CoA <-> Coenzyme A + Malonyl-[acyl-carrier protein]  (cytosol)
   Genes: 511680.4.peg.733

Genes: 511680.4.peg.198, 511680.4.peg.2111, 511680.4.peg.2112, 511680.4.peg.737, 511680.4.peg.733